AGORA2 Helicobacter pylori GAM101Biv: Cholesterol metabolism
Organism: Helicobacter pylori GAM101Biv
4 reactions and 3 genes.
Reactions are grouped by the subsystem they have in other AGORA2 strains.

reaction | equation | compartment | EC | gene rule | PMID
Dimethylallyltranstransferase | Dimethylallyl diphosphate + Isopentenyl diphosphate → Geranyl diphosphate + Diphosphate | cytoplasm | 2.5.1.1 | unknown gene and HMPREF1392_RS06015 and unknown genes | -
Geranyltranstransferase | Geranyl diphosphate + Isopentenyl diphosphate → Farnesyl diphosphate + Diphosphate | cytoplasm | 2.5.1.10 | (HMPREF1392_RS06015 and unknown genes or HMPREF1392_RS06015 | -
Farnesyltranstransferase (Trans, Trans, Cis-Geranylgeranyl Diphosphate-Generating) | Farnesyl diphosphate + Isopentenyl diphosphate → Diphosphate + trans,trans,cis-Geranylgeranyl diphosphate | cytoplasm | 2.5.1.- | HMPREF1392_RS09865 | -
Squalene epoxidase (nad[c]) | H+ + NADH + O2 + squalene → (S)-2,3-epoxysqualene + H2O + NAD+ | cytoplasm | - | WP_000494624.1 | -